A KEGG organism pathway
Organism: Mycobacteroides abscessus ATCC 19977 (Prokaryotes > Bacteria > Actinomycetota > Mycobacteroides)
Derived from the reference map by orthology, which does not show that the pathway is active here.

Interactions and regulation (reference wiring, genes placed by orthology):
- MAB_1093c [iscS]/MAB_4673c [iscS]/MAB_3357c [iscS] activates MAB_0071c [TST]/MAB_0740c [TST]/MAB_3641 [TST].
- MAB_1479 [moaD]/MAB_0870c [moaD] binds MAB_3525c [moeZR].
- MAB_1479 [moaD]/MAB_0870c [moaD] activates MAB_0866 [MOCS2B].
- MAB_1093c [iscS]/MAB_4673c [iscS]/MAB_3357c [iscS] activates MAB_3525c [moeZR].

Genes:
- MAB_1093c: Putative L-cysteine desulfurase [K04487; EC 2.8.1.7]
- MAB_4673c: Putative aminotransferase/cysteine desulfhydrase [K04487; EC 2.8.1.7]
- MAB_3357c: Putative aminotransferase/cysteine desulfurase [K04487; EC 2.8.1.7]
- MAB_0071c: Putative thiosulfate sulfurtransferase (SseB) [K01011; EC 2.8.1.1, 2.8.1.2]
- MAB_0740c: Probable thiosulfate sulfurtransferase (CysA) [K01011; EC 2.8.1.1, 2.8.1.2]
- MAB_3641: Putative thiosulfate sulfurtransferase [K01011; EC 2.8.1.1, 2.8.1.2]
- MAB_3356c: Probable tRNA (5-methylaminomethyl-2-thiouridylate)-methyltransferase [K00566; EC 2.8.1.13]
- MAB_0866: Probable molybdopterin-converting factor subunit 2 (MoaE) [K03635; EC 2.8.1.12]
- MAB_0871c: Putative molybdenum cofactor biosynthesis protein A2 [K03639; EC 4.1.99.22]
- MAB_1479: Possible thiamineS [K03636]
- MAB_0870c: Putative molybdenum cofactor biosynthesis protein D2 (MoaD2) / thiamineS [K03636]
- MAB_3525c: Possible molybdenum cofactor biosynthesis protein MoeB1 [K21147; EC 2.7.7.80, 2.7.7.-, 2.8.1.11, 2.8.1.-]
- MAB_0864: Hypothetical molybdenum cofactor biosynthesis protein MoaC2 [K03637; EC 4.6.1.17]
- MAB_4217c: Putative thiamine biosynthesis protein ThiS [K03154]
- MAB_1480: Probable cysteine synthase [K21148; EC 2.5.1.113]
- MAB_1478: Conserved hypothetical protein [K21140; EC 3.13.1.6]

Name of this pathway: Sulfur relay system - Mycobacteroides abscessus ATCC 19977
KEGG pathway mab04122
Class: Genetic Information Processing > Folding, sorting and degradation
